AGORA 1.03 Lactobacillus rhamnosus LMS2-1: NAD metabolism
Organism: Lactobacillus rhamnosus LMS2-1
9 reactions and 7 genes.

1. NAD Kinase, EC 2.7.1.23
   ATP + NAD+ => ADP + H+ + NADP+  (cytosol)
   Genes: 525361.3.peg.827

2. NAD kinase (dTTP), EC 2.7.1.23
   dTTP + NAD+ => dTDP + H+ + NADP+  (cytosol)
   Genes: 525361.3.peg.827

3. Purine-Nucleoside Phosphorylase, EC 2.4.2, 2.4.2.1
   phosphate + N-Ribosylnicotinamide <=> H+ + Nicotinamide + alpha-D-Ribose 1-phosphate  (cytosol)
   Genes: 525361.3.peg.1766

4. nicotinamidase, EC 3.5.1.19
   H2O + Nicotinamide => Nicotinate + Ammonium  (cytosol)
   Genes: 525361.3.peg.1097

5. NAPRTase, EC 2.4.2.11
   H+ + Nicotinate + 5-Phospho-alpha-D-ribose 1-diphosphate => Nicotinate D-ribonucleotide + Diphosphate  (cytosol)
   Genes: 525361.3.peg.1096 or 525361.3.peg.797

6. Nicotinate-Nucleotide Adenylyltransferase, EC 2.7.7.1, 2.7.7.18
   ATP + H+ + Nicotinate D-ribonucleotide => Deamino-NAD+ + Diphosphate  (cytosol)
   Genes: 525361.3.peg.682

7. NAD synthase (nh3), EC 6.3.1.5, 6.3.5.1
   ATP + Deamino-NAD+ + Ammonium => AMP + H+ + NAD+ + Diphosphate  (cytosol)
   Genes: 525361.3.peg.795

8. NAD Synthase (Glutamine-Hydrolysing), EC 6.3.5.1
   ATP + Deamino-NAD+ + L-glutamine + H2O => AMP + L-glutamate(1-) + H+ + NAD+ + Diphosphate  (cytosol)

9. nucleotide phosphatase, EC 2.4.2.1
   H+ + Nicotinate + alpha-D-Ribose 1-phosphate <=> Nicotinate D-ribonucleoside + phosphate  (cytosol)
   Genes: 525361.3.peg.1766